Nitrogen metabolism in an organism or community that the file does not name
Subsystem of NT5022 (franciscozorrilla/melanie_screen_GEMs), a genome-scale metabolic model of an organism or community that the file does not name. It holds 10 reactions and 2 genes.
The model file names no subsystems; reactions are grouped by the subsystem or pathway that their identifiers have in BiGG, VMH, KEGG or MetaCyc, so a group may be only a fragment of its pathway.

1. Agmatine deaminase, EC 3.5.3.12
   Agmatine + H2O -> H+ + Ammonium + N-Carbamoylputrescine  (cytosol)

2. N-carbamoylputrescine amidohydrolase
   2 H+ + 2 H2O + N-Carbamoylputrescine -> Bicarbonate + Ammonium + Putrescine  (cytosol)

3. Cyanate aminohydrolase, EC 4.2.1.104
   Cyanate + 3 H+ + Bicarbonate -> 2 CO2 + Ammonium  (cytosol)

4. Allantoinase, EC 3.5.2.5
   Allantoin + H2O -> Allantoate + H+  (cytosol)
   Genes: NZ_CP028341_1_1461

5. Glutamate dehydrogenase (NAD), EC 1.4.1.3
   L-Glutamate + H2O + NAD+ <-> 2-Oxoglutarate + 2 H+ + NADH + Ammonia  (cytosol)

6. Carboxylic acid dissociation
   CO2 + H2O <-> Carbonic acid  (cytosol)
   Genes: NZ_CP028341_1_16

7. Ferredoxin-nitrate reductase, EC 1.7.7.2
   2 H+ + Nitrate + 2 Reduced ferredoxin -> H2O + Nitrite + 2 Oxidized ferredoxin  (cytosol)

8. Nitrite Reductase (Ubiquinole-8, periplasm)
   3 Ubiquinol-8 [cytosol] + 2 H+ [periplasm] + Nitrite [periplasm] -> 3 Ubiquinone-8 [cytosol] + 2 H2O [periplasm] + Ammonium [periplasm]

9. Oxamate transcarbamoylase, EC 2.1.3.5
   Oxalureate + Phosphate -> Carbamoyl phosphate + Oxamate  (cytosol)

10. Ureidoglycolate hydrolase, EC 3.5.3.19
   2 H+ + H2O + (-)-Ureidoglycolate -> CO2 + Glyoxylate + 2 Ammonium  (cytosol)

Genes: NZ_CP028341_1_1461, NZ_CP028341_1_16